One subsystem of Escherichia_coli_str_K_12_substr_MG1655.mat&Lactobacillus_plantarum_JDM1.mat (Aruldoss-Immanuel/Community_model), a genome-scale metabolic model of Escherichia coli: 12 reactions and 6 genes.

1. Alpha-galactosidase (EC 3.2.1.22)
   H2O + mannotriose (beta-1,4) <=> D-Galactose + Melibiose  (c org1)
   Genes: 511145.12.peg.4250_org1

2. a-galactosidase (stachyose)
   H2O + Stachyose <=> D-Galactose + Raffinose  (c org1)
   Genes: 511145.12.peg.4250_org1

3. Raffinose galactohydrolase
   H2O + Raffinose => D-Galactose + Sucrose  (c org1)
   Genes: 511145.12.peg.4250_org1

4. a-galactosidase (melibiose)
   H2O + Melibiose => D-Galactose + D-glucose  (c org1)
   Genes: 511145.12.peg.4250_org1

5. Beta-2-1 fructan degradation, extracellular
   2 H2O + Kestose (2 fru, 1 glc inulin-type fructo-oligosaccharide) => 2 D-Fructose + D-glucose  (e org2)

6. Beta-2-1 fructan degradation, extracellular
   4 H2O + Kestopentaose (4 fru, 1 glc inulin-type fructo-oligosaccharide) => 4 D-Fructose + D-glucose  (e org2)

7. Beta-2-1 fructan degradation, extracellular
   3 H2O + Kestotetraose (3 fru, 1 glc inulin-type fructo-oligosaccharide) => 3 D-Fructose + D-glucose  (e org2)

8. Alpha-galactosidase (EC 3.2.1.22)
   H2O + mannotriose (beta-1,4) <=> D-Galactose + Melibiose  (c org2)
   Genes: 644042.15.peg.174_org2 or 644042.15.peg.2876_org2

9. a-galactosidase (stachyose)
   H2O + Stachyose <=> D-Galactose + Raffinose  (c org2)
   Genes: 644042.15.peg.174_org2 or 644042.15.peg.2876_org2

10. Raffinose galactohydrolase
   H2O + Raffinose => D-Galactose + Sucrose  (c org2)
   Genes: 644042.15.peg.174_org2 or 644042.15.peg.2876_org2

11. sucrose hydrolyzing enzyme
   H2O + Sucrose => D-Fructose + D-glucose  (c org2)
   Genes: 644042.15.peg.2993_org2 or 644042.15.peg.163_org2 or 644042.15.peg.178_org2

12. a-galactosidase (melibiose)
   H2O + Melibiose => D-Galactose + D-glucose  (c org2)
   Genes: 644042.15.peg.174_org2 or 644042.15.peg.2876_org2

Genes: 511145.12.peg.4250_org1, 644042.15.peg.174_org2, 644042.15.peg.2876_org2, 644042.15.peg.2993_org2, 644042.15.peg.163_org2, 644042.15.peg.178_org2

Subsystem: Plant polysaccharide degradation